ST32115_grampos_2022gapclosed (jeremymchacon/comets_protocols): Glutamate metabolism
Organism: an organism or community that the file does not name
7 reactions and 13 genes.
The model file names no subsystems; reactions are grouped by the subsystem or pathway that their identifiers have in BiGG, VMH, KEGG or MetaCyc, so a group may be only a fragment of its pathway.

1. Glutamine synthetase (GLNS), EC 6.3.1.2
   ATP + L-Glutamate + Ammonium → ADP + L-Glutamine + H+ + Phosphate  (cytosol)
   Genes: G_ST2845487314 or (G_ST2845486455 and ST2845487257 and ST2845487334)

2. Glutaminase (GLUN), EC 6.3.5.5
   L-Glutamine + H2O → L-Glutamate + Ammonium  (cytosol)
   Genes: G_ST2845483169 or ST2845487780

3. Glutamate Decarboxylase (GLUDC), EC 4.1.1.15
   L-Glutamate + H+ → 4-Aminobutanoate + CO2  (cytosol)
   Genes: G_ST2845485853 or ST2845488783

4. Glutamate dehydrogenase  NAD (GLUDxi), EC 1.4.1.4
   L-Glutamate + H2O + NAD+ → 2-Oxoglutarate + H+ + NADH + Ammonium  (cytosol)
   Genes: ST2845481736

5. Glutamate dehydrogenase (NADP) (GLUDy), EC 1.4.1.4
   L-Glutamate + H2O + NADP+ ⇌ 2-Oxoglutarate + H+ + NADPH + Ammonium  (cytosol)
   Genes: ST2845489665

6. Glutamate synthase  NADH2 (GLUSx), EC 1.4.1.14
   2-Oxoglutarate + L-Glutamine + H+ + NADH → 2 L-Glutamate + NAD+  (cytosol)
   Genes: ST2845485526

7. Glutamate synthase (NADPH) (GLUSy), EC 1.4.1.13
   2-Oxoglutarate + L-Glutamine + H+ + NADPH → 2 L-Glutamate + NADP+  (cytosol)
   Genes: G_ST2845487500 and ST2845487501

Genes: G_ST2845487314, G_ST2845486455, ST2845487257, ST2845487334, G_ST2845485853, ST2845488783, ST2845481736, ST2845489665, G_ST2845483169, ST2845487780, ST2845485526, G_ST2845487500, ST2845487501